Glucocorticoid biosynthesis in Homo sapiens
Subsystem of blankName (saracardoso/Metabolic_Models), a genome-scale metabolic model of Homo sapiens. It holds 11 reactions and 8 genes.

1. MAR01979, EC 1.1.1.145
   NAD+ + pregnenolone => H+ + NADH + pregn-5-ene-3,20-dione  (cytosol)
   Genes: HSD3B1 or HSD3B2
   Evidence: PMID 2243100, 2770297, 1944309, 12832414 Closed in the default model.

2. MAR01980, EC 5.3.3.1
   pregn-5-ene-3,20-dione => progesterone  (cytosol)
   Genes: HSD3B1 or HSD3B2
   Evidence: PMID 2243100, 2770297, 1944309, 12832414 Closed in the default model.

3. MAR01981, EC 1.14.99.9
   H+ + NADPH + O2 + progesterone => 17alpha-hydroxyprogesterone + H2O + NADP+  (cytosol)
   Genes: CYP17A1
   Evidence: PMID 10406467

4. MAR01985, EC 1.14.99.-
   17alpha-hydroxyprogesterone + NADPH + O2 => 4-androstene-3,17-dione + acetate + H2O + NADP+  (cytosol)
   Genes: CYP17A1 or BCO2
   Evidence: PMID 7578007, 10049998, 10049998, 7578007

5. MAR01988, EC 1.14.99.10
   17alpha-hydroxyprogesterone + H+ + NADPH + O2 => 11-deoxycortisol + H2O + NADP+  (cytosol)
   Genes: CYP21A2
   Evidence: PMID 3487786, 3038528 Closed in the default model.

6. MAR01987, EC 1.14.99.-
   17alpha-hydroxyprogesterone + NADPH + O2 <=> 4-androstene-3,17-dione + acetate + H2O + NADP+  (endoplasmic reticulum)
   Genes: CYP17A1 or BCO2
   Evidence: PMID 7578007, 10049998, 10049998, 7578007

7. MAR01995, EC 1.14.15.4
   11-deoxycortisol + H+ + NADPH + O2 => cortisol + H2O + NADP+  (mitochondria)
   Genes: CYP11B1 or CYP11B2
   Evidence: PMID 2592361, 1741400, 9536209 Closed in the default model.

8. MAR02000, EC 1.14.15.4, 1.14.99.-
   cortisol + H+ + 2 NADPH + O2 => 11beta-hydroxyandrost-4-ene-3,17-dione + acetate + 2 H2O + 2 NADP+  (mitochondria)
   Genes: CYP17A1 or CYP11B1 or CYP11B2 or BCO2
   Evidence: PMID 10049998

9. MAR01996, EC 1.1.1.146
   cortisol + NADP+ => cortisone + H+ + NADPH  (cytosol)
   Genes: HSD11B1
   Evidence: PMID 1885595

10. MAR01999, EC 1.14.15.4, 1.14.99.9
   cortisol + H+ + 2 NADPH + O2 => 11beta-hydroxyandrost-4-ene-3,17-dione + acetate + 2 H2O + 2 NADP+  (cytosol)
   Genes: CYP17A1 or CYP11B1 or CYP11B2 or BCO2
   Evidence: PMID 10049998

11. MAR02001, EC 1.14.15.4, 1.14.99.-
   cortisol + H+ + 2 NADPH + O2 => 11beta-hydroxyandrost-4-ene-3,17-dione + acetate + 2 H2O + 2 NADP+  (endoplasmic reticulum)
   Genes: CYP17A1 or CYP11B1 or CYP11B2 or BCO2
   Evidence: PMID 10049998 Closed in the default model.

Genes: HSD3B1, HSD3B2, CYP17A1, BCO2, CYP21A2, CYP11B1, CYP11B2, HSD11B1